One subsystem of GCA_036503815.1 (dienerlab/2026_strain_course), a genome-scale metabolic model of an organism or community that the file does not name: 6 reactions and 3 genes.

reaction | equation | compartment | EC | gene rule | PMID
Adenosyl cobinamide phosphate guanyltransferase | GTP + Adenosyl cobinamide phosphate ⇌ PPi + Adenosylcobinamide-GDP | cytosol | 2.7.7.62 | AP027764_1_1792 | -
ATP:cobinamide Cobeta-adenosyltransferase | ATP + Cobinamide ⇌ Triphosphate + Adenosyl cobinamide | cytosol | 2.5.1.17 | AP027764_1_2575 or AP027764_1_3105 | -
ATP:cob(I)yrinic acid-a,c-diamide Cobeta-adenosyltransferase | ATP + Cob(I)yrinate diamide ⇌ Triphosphate + Adenosyl cobyrinate diamide | cytosol | 2.5.1.17 | AP027764_1_2575 or AP027764_1_3105 | -
ATP:cob(I)alamin Co-beta-adenosyltransferase | ATP + Cbl ⇌ Triphosphate + Calomide | cytosol | 2.5.1.17 | AP027764_1_2575 or AP027764_1_3105 | -
cob(I)alamin adenosyltransferase | H2O + ATP + Cbl → PPi + Phosphate + H+ + Calomide | cytosol | 2.5.1.17 | AP027764_1_2575 or AP027764_1_3105 | -
cob(II)yrinic acid-a,c-diamide:FMN oxidoreductase | FMNH2 + 2 Cob(II)yrinate diamide ⇌ 3 H+ + FMN + 2 Cob(I)yrinate diamide | cytosol | 2.5.1.17 | AP027764_1_2575 or AP027764_1_3105 | -

Genes: AP027764_1_2575, AP027764_1_3105, AP027764_1_1792

Subsystem: adenosylcobinamide-GDP biosynthesis from cobyrinate a,c-diamide